Nitrogen metabolism - Escherichia coli W
KEGG pathway elw00910
Organism: Escherichia coli W (Prokaryotes > Bacteria > Enterobacteria > Escherichia)
The steps and any description are KEGG's general ones. This genome's genes are matched to them by orthology.
Class: Metabolism > Energy metabolism

Dissimilatory nitrate reduction, nitrate => ammonia (module M00530, complete in this genome)
1) Nitrate => Nitrite. Nitrite + Acceptor + H2O <=> Nitrate + Reduced acceptor (R00798, EC 1.7.99.-). Catalysed by nitrate reductase / nitrite oxidoreductase, alpha subunit: narZ (ECW_m1596), narG (ECW_m1317); nitrate reductase / nitrite oxidoreductase, beta subunit: narY (ECW_m1595), narH (ECW_m1318); nitrate reductase gamma subunit: narV (ECW_m1593), narI (ECW_m1320); nitrate reductase (cytochrome): napA (ECW_m2406); nitrate reductase (cytochrome), electron transfer subunit: napB (ECW_m2403). Alternatively: Nitrate + Hydroquinone <=> Nitrite + Quinone + H2O (R09497, EC 1.7.5.1). Catalysed by nitrate reductase / nitrite oxidoreductase, alpha subunit: narZ, narG; nitrate reductase / nitrite oxidoreductase, beta subunit: narY, narH; nitrate reductase gamma subunit: narV, narI. Alternatively: 2 Ferrocytochrome + Nitrate <=> 2 Ferricytochrome + Nitrite + H2O (R03071, EC 1.9.6.1). Catalysed by nitrate reductase (cytochrome): napA.
2) Nitrite => Ammonia. Ammonia + 3 NAD+ + 2 H2O <=> Nitrite + 3 NADH + 3 H+ (R00787, EC 1.7.1.15). Catalysed by nitrite reductase (NADH) large subunit: nirB (ECW_m3621); nitrite reductase (NADH) small subunit: nirD (ECW_m3622). Alternatively: Ammonia + 2 H2O + 6 Ferricytochrome c <=> Nitrite + 6 Ferrocytochrome c + 6 H+ (R05712, EC 1.7.2.2). Catalysed by nitrite reductase (cytochrome c-552): nrfA (ECW_m4436).

Further reactions
Carbamoyl phosphate => Carbamate. ATP + Carbamate <=> ADP + Carbamoyl phosphate (R01395, EC 2.7.2.2). Catalysed by carbamate kinase: yahI (ECW_m0397), ybcF (ECW_m0592), yqeA (ECW_m3127).
Ammonia => L-Glutamine. ATP + L-Glutamate + Ammonia <=> ADP + Orthophosphate + L-Glutamine (R00253, EC 6.3.1.2). Catalysed by glutamine synthetase: glnA (ECW_m4174).
L-Glutamate <=> Ammonia. L-Glutamate + NADP+ + H2O <=> 2-Oxoglutarate + Ammonia + NADPH + H+ (R00248, EC 1.4.1.13, 1.4.1.4). Catalysed by glutamate dehydrogenase (NADP+): gdhA (ECW_m1930); glutamate synthase (NADPH) large chain: gltB (ECW_m3485); glutamate synthase (NADPH) small chain: gltD (ECW_m3486).
L-Glutamine => L-Glutamate. 2 L-Glutamate + NADP+ <=> L-Glutamine + 2-Oxoglutarate + NADPH + H+ (R00114, EC 1.4.1.13). Catalysed by glutamate synthase (NADPH) large chain: gltB; glutamate synthase (NADPH) small chain: gltD.
CO2 => HCO3-. HCO3- + H+ <=> CO2 + H2O (R10092, EC 4.2.1.1). Catalysed by carbonic anhydrase: cynT (ECW_m0417), can (ECW_m0123).
HCO3- + Cyanate => Carbamate. Cyanate + H+ + HCO3- <=> CO2 + Carbamate (R03546, EC 4.2.1.104). Catalysed by cyanate lyase: cynS (ECW_m0418).
Hydroxylamine => Ammonia. Ammonia + NAD+ + H2O <=> Hydroxylamine + NADH + H+ (R00143, EC 1.7.99.1). Catalysed by hydroxylamine reductase: hcp (ECW_m0982).

Other genes on the map
narK (ECW_m1316): nitrate/nitrite transporter [K02575]
narU (ECW_m1597): nitrate/nitrite transporter [K02575]

Modules complete in this genome
Dissimilatory nitrate reduction, nitrate => ammonia (M00530)
